Organism: Homo sapiens
Category: Metabolic

## Steps
1. NADH + Dihydroxyacetone phosphate + Hydrogen Ion => NAD + Glycerol 3-phosphate; catalyst: Glycerol-3-phosphate dehydrogenase [NAD(+)], cytoplasmic (GPD1)
2. Palmityl-CoA + Glycerol 3-phosphate => Coenzyme A + LPA(16:0/0:0); catalyst: Glycerol-3-phosphate acyltransferase 1, mitochondrial (GPAM)
3. Arachidonyl-CoA + LPA(16:0/0:0) => Coenzyme A + PA(16:0/20:4(5Z,8Z,11Z,14Z)); catalyst: 1-acyl-sn-glycerol-3-phosphate acyltransferase alpha (AGPAT1)
4. Water + PA(16:0/20:4(5Z,8Z,11Z,14Z)) => DG(16:0/20:4(5Z,8Z,11Z,14Z)/0:0) + Phosphate; catalyst: Phosphatidate phosphatase LPIN1 (LPIN1)
5. DG(16:0/20:4(5Z,8Z,11Z,14Z)/0:0) + Eicosadienoyl-CoA => Coenzyme A + TG(16:0/20:4(5Z,8Z,11Z,14Z)/20:2(11Z,14Z)); catalyst: Diacylglycerol O-acyltransferase 1 (DGAT1)

## Linked pathways
Glycolysis via Dihydroxyacetone phosphate

## Proteins
1-acyl-sn-glycerol-3-phosphate acyltransferase alpha (AGPAT1, Q99943); Diacylglycerol O-acyltransferase 1 (DGAT1, O75907); Glycerol-3-phosphate acyltransferase 1, mitochondrial (GPAM, Q9HCL2); Glycerol-3-phosphate dehydrogenase [NAD(+)], cytoplasmic (GPD1, P21695); Phosphatidate phosphatase LPIN1 (LPIN1, Q14693)

## Metabolites
Arachidonyl-CoA; Coenzyme A; DG(16:0/20:4(5Z,8Z,11Z,14Z)/0:0); Dihydroxyacetone phosphate; Eicosadienoyl-CoA; Glycerol 3-phosphate; Hydrogen Ion; LPA(16:0/0:0); NAD; NADH; PA(16:0/20:4(5Z,8Z,11Z,14Z)); Palmityl-CoA; Phosphate; TG(16:0/20:4(5Z,8Z,11Z,14Z)/20:2(11Z,14Z)); Water

## Description
A triglyceride (TG, triacylglycerol, TAG, or triacylglyceride) is an ester derived from glycerol and three fatty acids. Triglycerides are the main constituents of body fat in humans and other animals, as well as vegetable fat. They are also present in the blood to enable the bidirectional transference of adipose fat and blood glucose from the liver, and are a major component of human skin oils. (Wikipedia) De novo biosynthesis of triglycerides is also known as the phosphatidic acid pathway, and it is mainly associated with the liver and adipose tissue. All membrane-localized enzymes are coloured dark green in the image. First, dihydroxyacetone phosphate (or glycerone phosphate) from glycolysis is used by the cytosolic enzyme glycerol-3-phosphate dehydrogenase [NAD(+)] to synthesize sn-glycerol 3-phosphate. Second, the mitochondrial outer membrane enzyme glycerol-3-phosphate acyltransferase esterifies an acyl-group to the sn-1 position of sn-glycerol 3-phosphate to form 1-acyl-sn-glycerol 3-phosphate (lysophosphatidic acid or LPA). The next three steps are localized to the endoplasmic reticulum membrane. The enzyme 1-acyl-sn-glycerol-3-phosphate acyltransferase converts LPA into phosphatidic acid (1,2-diacyl-sn-glycerol 3-phosphate) by esterifying an acyl-group to the sn-2 position of the glycerol backbone. Next, magnesium-dependent phosphatidate phosphatase catalyzes the conversion of phosphatidic acid into diacylglycerol. Last, the enzyme diacylglycerol O-acyltransferase synthesizes triacylglycerol from diacylglycerol and a fatty acyl-CoA.

## References
PMID 18238778, PMID 21873652, PMID 16214399, PMID 8944226, PMID 24549054, PMID 7772607, PMID 14702039, PMID 17974005

Pathway: De Novo Triacylglycerol Biosynthesis TG(16:0/20:4(5Z,8Z,11Z,14Z)/20:2(11Z,14Z)) (SMP0032813, PW033713)